Path2Models BMID000000141668: beta-Alanine metabolism
Organism: Cellulophaga algicola (strain DSM 14237 / IC166 / ACAM 630)
4 reactions and 6 genes.
The model assigns no subsystems; reactions are grouped by the KEGG pathway of their KEGG reaction, so a group may be only a fragment of its pathway. Arrows are two-way because the pipeline did not curate directions.

reaction | equation | compartment | EC | gene rule | PMID
MNXR337_i: 4-aminobutanal:NAD+ 1-oxidoreductase | H2O + 4-ammoniobutanal + NAD(+) <-> 2 H(+) + NADH(2-) + 4-aminobutanoate | intracellular | 1.2.1.-, 1.2.1.19, 1.2.1.3 | Celal_1230 or Celal_3659 | -
MNXR938_i: 3-aminopropanal:NAD+ oxidoreductase | H2O + 3-ammoniopropanal + NAD(+) <-> 2 H(+) + NADH(2-) + beta-alanine zwitterion | intracellular | 1.2.1.-, 1.2.1.19, 1.2.1.3, 1.2.1.5, 1.2.1.8 | Celal_1230 or Celal_3659 | -
MNXR4088_i: (R)-Pantoate:beta-alanine ligase (AMP-forming) | H(+) + diphosphate(3-) + AMP + (R)-pantothenate <-> beta-alanine zwitterion + ATP + (R)-pantoate | intracellular | 6.3.2.1 | Celal_1160 or MetaCyc_GHJ1_1179_MONOMER | -
MNXR855_i: L-aspartate 1-carboxy-lyase (beta-alanine-forming) | H(+) + L-aspartate(1-) <-> CO(2) + beta-alanine zwitterion | intracellular | 4.1.1.11, 4.1.1.15 | Celal_1161 or MetaCyc_GHJ1_1180_MONOMER | -

Genes: Celal_1230, Celal_3659, Celal_1160, MetaCyc_GHJ1_1179_MONOMER, Celal_1161, MetaCyc_GHJ1_1180_MONOMER